One subsystem of Path2Models BMID000000140779, a genome-scale metabolic model of Shewanella halifaxensis (strain HAW-EB4): 102 reactions and 150 genes.
The model assigns no subsystems; reactions are grouped by the KEGG pathway of their KEGG reaction, so a group may be only a fragment of its pathway. Arrows are two-way because the pipeline did not curate directions.

1. ATP:pyruvate 2-O-phosphotransferase, EC 2.7.1.40
   pyruvate + ATP <-> H(+) + ADP + phosphoenolpyruvate  (intracellular)
   Genes: Shal_1947 or Shal_1580 or Shal_1705 or MetaCyc_GH1X_2021_MONOMER
   KEGG R00200

2. GTP:pyruvate 2-O-phosphotransferase, EC 2.7.1.40
   H(+) + pyruvate + GTP <-> H(+) + GDP(2-) + phosphoenolpyruvate  (intracellular)
   Genes: Shal_1947 or Shal_1580
   KEGG R00430

3. 2'-Deoxyguanosine 5'-diphosphate:oxidized-thioredoxin 2'-oxidoreductase, EC 1.17.4.1
   thioredoxin + GDP(2-) <-> thioredoxin disulfide + H2O + dGDP  (intracellular)
   Genes: Shal_2035 or Shal_2036 or MetaCyc_GH1X_187_MONOMER
   KEGG R02019

4. ATP:dGMP phosphotransferase, EC 2.7.4.12, 2.7.4.8
   dGDP + ADP <-> ATP + dGMP(2-)  (intracellular)
   Genes: Shal_0392
   KEGG R02090

5. 2'-Deoxyguanosine 5'-monophosphate phosphohydrolase, EC 3.1.3.2, 3.1.3.31, 3.1.3.5, 3.1.3.6, 3.6.1.11
   H2O + dGMP(2-) <-> 2'-deoxyguanosine + phosphate  (intracellular)
   Genes: Shal_1227 or Shal_1362 or Shal_2226 or Shal_2247 or Shal_2390 or Shal_3368
   KEGG R01968

6. Deoxyguanosine:orthophosphate ribosyltransferase, EC 2.4.2.1, 2.4.2.4
   guanine + 2-deoxy-alpha-D-ribose 1-phosphate(2-) <-> 2'-deoxyguanosine + phosphate  (intracellular)
   Genes: Shal_0726 or Shal_3133 or Shal_3869
   KEGG R01969

7. dGTP triphosphohydrolase, EC 3.1.5.1
   H2O + dGTP(3-) <-> H(+) + triphosphate(4-) + 2'-deoxyguanosine  (intracellular)
   Genes: Shal_2248
   KEGG R01856

8. ATP:deoxyguanosine 5'-phosphotransferase, EC 2.7.1.113, 2.7.1.74
   H(+) + dGMP(2-) + ADP <-> ATP + 2'-deoxyguanosine  (intracellular)
   Genes: Shal_1227 or Shal_1362 or Shal_2226 or Shal_2247 or Shal_2390 or Shal_3368
   KEGG R01967

9. 2'-Deoxyguanosine 5'-triphosphate diphosphohydrolase, EC 3.5.4.25, 3.6.1.-, 3.6.1.19, 3.6.1.23, 3.6.1.55, 3.6.1.56
   H2O + dGTP(3-) <-> H(+) + diphosphate(3-) + dGMP(2-)  (intracellular)
   Genes: Shal_1167
   KEGG R01855

10. 5-phosphoribosylamine:diphosphate phospho-alpha-D-ribosyltransferase (glutamate-amidating), EC 2.4.2.14
   H2O + L-glutamine zwitterion + 5-phosphoribosyl diphosphate <-> diphosphate(3-) + 5-phosphonato-D-ribosylaminium(1-) + L-glutamate  (intracellular)
   Genes: Shal_2637 or MetaCyc_GH1X_2733_MONOMER
   KEGG R01072

11. Xanthosine-5'-phosphate:L-glutamine amido-ligase (AMP-forming), EC 6.3.4.1, 6.3.5.2
   H2O + 5'-xanthylate(2-) + ATP + L-glutamine zwitterion <-> 2 H(+) + diphosphate(3-) + GMP(3-) + AMP + L-glutamate  (intracellular)
   Genes: Shal_1377 or MetaCyc_GH1X_1408_MONOMER or MetaCyc_GH1X_1953_MONOMER or MetaCyc_GH1X_3995_MONOMER
   KEGG R01231

12. 5'-Phosphoribosylformylglycinamide:L-glutamine amido-ligase (ADP-forming), EC 6.3.5.3
   H2O + ATP + L-glutamine zwitterion + N(2)-formyl-N(1)-(5-phospho-D-ribosyl)glycinamide(2-) <-> H(+) + 2-(Formamido)-N1-(5-prime-phosphoribosyl)acetamidine + ADP + L-glutamate + phosphate  (intracellular)
   Genes: Shal_1380 or MetaCyc_GH1X_1411_MONOMER
   KEGG R04463

13. 2-(Formamido)-N1-(5-phosphoribosyl)acetamidine cyclo-ligase (ADP-forming), EC 6.3.3.1
   H(+) + ATP + 2-(Formamido)-N1-(5-prime-phosphoribosyl)acetamidine <-> H(+) + 5-amino-1-(5-phosphonato-D-ribosyl)imidazol-3-ium + ADP + phosphate  (intracellular)
   Genes: Shal_1680 or MetaCyc_GH1X_1732_MONOMER
   KEGG R04208

14. 1-(5-phospho-D-ribosyl)-5-amino-4-imidazolecarboxylate carboxy-lyase, EC 4.1.1.21
   2 H(+) + 5-amino-1-(5-phosphonato-D-ribosyl)imidazole-4-carboxylate <-> CO(2) + 5-amino-1-(5-phosphonato-D-ribosyl)imidazol-3-ium  (intracellular)
   Genes: MetaCyc_GH1X_940_MONOMER or MetaCyc_GH1X_1275_MONOMER
   KEGG R04209

15. 5-amino-1-(5-phospho-D-ribosyl)imidazole:carbon-dioxide ligase (ADP-forming), EC 6.3.4.18
   2 H(+) + 5-carboxylatoamino-1-(5-O-phosphonato-D-ribosyl)imidazole(3-) + ADP + phosphate <-> ATP + 5-amino-1-(5-phosphonato-D-ribosyl)imidazol-3-ium + bicarbonate  (intracellular)
   Genes: MetaCyc_GH1X_940_MONOMER
   KEGG R07404

16. Urea amidohydrolase, EC 3.5.1.5
   2 H(+) + urea + H2O <-> CO(2) + 2 NH4(+)  (intracellular)
   Genes: Shal_3465 or Shal_3466 or Shal_3467 or MetaCyc_GH1X_3587_MONOMER or MetaCyc_GH1X_3585_MONOMER or MetaCyc_GH1X_3586_MONOMER
   KEGG R00131

17. ATP:carbamate phosphotransferase, EC 2.7.2.2
   2 H(+) + carbamoyl phosphate(2-) + ADP <-> CO(2) + NH4(+) + ATP  (intracellular)
   Genes: Shal_0639 or Shal_0688 or MetaCyc_GH1X_654_MONOMER or MetaCyc_GH1X_704_MONOMER
   KEGG R00150

18. Deoxyadenosine aminohydrolase, EC 3.5.4.17, 3.5.4.4
   H(+) + H2O + 2'-deoxyadenosine <-> NH4(+) + 2'-deoxyinosine  (intracellular)
   Genes: Shal_3477 or MetaCyc_GH1X_3343_MONOMER or MetaCyc_GH1X_3597_MONOMER
   KEGG R02556

19. Deoxyinosine:orthophosphate ribosyltransferase, EC 2.4.2.1, 2.4.2.4
   hypoxanthine + 2-deoxy-alpha-D-ribose 1-phosphate(2-) <-> phosphate + 2'-deoxyinosine  (intracellular)
   Genes: Shal_0726 or Shal_3133 or Shal_3869
   KEGG R02748

20. Adenosine aminohydrolase, EC 3.5.4.4
   H(+) + H2O + adenosine <-> NH4(+) + inosine  (intracellular)
   Genes: Shal_3477 or MetaCyc_GH1X_3343_MONOMER or MetaCyc_GH1X_3597_MONOMER
   KEGG R01560

21. ATP:inosine 5'-phosphotransferase, EC 2.7.1.73
   H(+) + IMP(2-) + ADP <-> ATP + inosine  (intracellular)
   Genes: Shal_1600 or MetaCyc_GH1X_1652_MONOMER
   KEGG R01131

22. Inosine 5'-monophosphate phosphohydrolase, EC 3.1.3.1, 3.1.3.31, 3.1.3.5
   inosine + phosphate <-> IMP(2-) + H2O  (intracellular)
   Genes: Shal_1227 or Shal_1362 or Shal_2226 or Shal_2247 or Shal_2390 or Shal_3368 or MetaCyc_GH1X_2311_MONOMER or MetaCyc_GH1X_1393_MONOMER or MetaCyc_GH1X_2482_MONOMER or MetaCyc_GH1X_3488_MONOMER
   KEGG R01126

23. IMP:L-aspartate ligase (GDP-forming), EC 6.3.4.4
   H(+) + IMP(2-) + L-aspartate(1-) + GTP <-> 2 H(+) + GDP(2-) + N(6)-(1,2-dicarboxylatoethyl)-AMP(4-) + phosphate  (intracellular)
   Genes: Shal_3680 or MetaCyc_GH1X_3803_MONOMER
   KEGG R01135

24. N6-(1,2-dicarboxyethyl)AMP AMP-lyase (fumarate-forming), EC 4.3.2.2
   AMP + fumarate(2-) <-> N(6)-(1,2-dicarboxylatoethyl)-AMP(4-)  (intracellular)
   Genes: Shal_1713 or MetaCyc_GH1X_1772_MONOMER
   KEGG R01083

25. ATP:GMP phosphotransferase, EC 2.7.4.8
   H(+) + GMP(3-) + ATP <-> GDP(2-) + ADP  (intracellular)
   Genes: Shal_0392 or MetaCyc_GH1X_396_MONOMER
   KEGG R00332

26. polyribonucleotide:phosphate guanylyltransferase, EC 2.7.7.8
   A 3'-phosphopolynucleotide + phosphate <-> GDP(2-) + A 3'-phosphopolynucleotide  (intracellular)
   Genes: Shal_3142
   KEGG R00439

27. polyribonucleotide:phosphate adenylyltransferase, EC 2.7.7.8
   A 3'-phosphopolynucleotide + phosphate <-> A 3'-phosphopolynucleotide + ADP  (intracellular)
   Genes: Shal_3142
   KEGG R00437

28. ATP:polynucleotide adenylyltransferase, EC 2.7.7.19, 2.7.7.48, 2.7.7.6
   ATP + A 3'-phosphopolynucleotide <-> diphosphate(3-) + A 3'-phosphopolynucleotide  (intracellular)
   Genes: Shal_0391 or Shal_4110 or Shal_4140 or Shal_4141
   KEGG R00435

29. GTP:RNA guanylyltransferase (DNA-directed), EC 2.7.7.48, 2.7.7.6
   A 3'-phosphopolynucleotide + GTP <-> diphosphate(3-) + A 3'-phosphopolynucleotide  (intracellular)
   Genes: Shal_0391 or Shal_4110 or Shal_4140 or Shal_4141
   KEGG R00441

30. ATP diphosphate-lyase (cyclizing; 3',5'-cyclic-AMP-forming), EC 4.6.1.1
   ATP <-> diphosphate(3-) + 3',5'-cyclic AMP(1-)  (intracellular)
   Genes: Shal_0990 or Shal_1065 or Shal_3916 or MetaCyc_GH1X_1006_MONOMER or MetaCyc_GH1X_1079_MONOMER or MetaCyc_GH1X_3699_MONOMER or MetaCyc_GH1X_4044_MONOMER
   KEGG R00089

31. Deoxyadenosine 5'-triphosphate:DNA deoxynucleotidyltransferase (DNA-directed), EC 2.7.7.7
   diphosphate(3-) + DNA <-> dATP + DNA  (intracellular)
   Genes: Shal_0002 or Shal_0954 or Shal_1590 or Shal_1875 or Shal_2302 or Shal_2375 or Shal_2563 or Shal_2966 or Shal_3230 or Shal_4220
   KEGG R00375

32. 2'-Deoxyadenosine 5'-triphosphate:oxydized-thioredoxin 2'-oxidoreductase, EC 1.17.4.2
   thioredoxin + ATP <-> thioredoxin disulfide + H2O + dATP  (intracellular)
   Genes: Shal_2692
   KEGG R02014

33. ATP:dADP phosphotransferase, EC 2.7.4.6
   ATP + dADP <-> dATP + ADP  (intracellular)
   Genes: Shal_1580 or Shal_1947 or MetaCyc_GH1X_1632_MONOMER
   KEGG R01137

34. dATP:pyruvate 2-O-phosphotransferase, EC 2.7.1.40
   pyruvate + dATP <-> H(+) + dADP + phosphoenolpyruvate  (intracellular)
   Genes: Shal_1947 or Shal_1580
   KEGG R01138

35. 2'-Deoxyadenosine 5'-diphosphate:oxidized-thioredoxin 2'-oxidoreductase, EC 1.17.4.1
   thioredoxin + ADP <-> thioredoxin disulfide + H2O + dADP  (intracellular)
   Genes: Shal_2035 or Shal_2036 or MetaCyc_GH1X_187_MONOMER or MetaCyc_GH1X_2117_MONOMER or MetaCyc_GH1X_2118_MONOMER
   KEGG R02017

36. ATP:dAMP phosphotransferase, EC 2.7.4.11, 2.7.4.3
   dADP + ADP <-> ATP + dAMP  (intracellular)
   Genes: Shal_1598
   KEGG R01547

37. 2'-Deoxyadenosine 5'-monophosphate phosphohydrolase, EC 3.1.3.5
   H2O + dAMP <-> 2'-deoxyadenosine + phosphate  (intracellular)
   Genes: Shal_1227 or Shal_1362 or Shal_2226 or Shal_2247 or Shal_2390 or Shal_3368
   KEGG R02088

38. Deoxyadenosine:orthophosphate ribosyltransferase, EC 2.4.2.1, 2.4.2.4
   adenine + 2-deoxy-alpha-D-ribose 1-phosphate(2-) <-> 2'-deoxyadenosine + phosphate  (intracellular)
   Genes: Shal_0726 or Shal_3133 or Shal_3869 or MetaCyc_GH1X_742_MONOMER or MetaCyc_GH1X_2636_MONOMER or MetaCyc_GH1X_3233_MONOMER or MetaCyc_GH1X_3992_MONOMER
   KEGG R02557

39. ATP:deoxyadenosine 5'-phosphotransferase, EC 2.7.1.74, 2.7.1.76
   H(+) + dAMP + ADP <-> ATP + 2'-deoxyadenosine  (intracellular)
   Genes: Shal_1227 or Shal_1362 or Shal_2226 or Shal_2247 or Shal_2390 or Shal_3368
   KEGG R02089

40. 2'-Deoxyguanosine 5'-triphosphate:oxydized-thioredoxin 2'-oxidoreductase, EC 1.17.4.2
   thioredoxin + GTP <-> thioredoxin disulfide + H2O + dGTP(3-)  (intracellular)
   Genes: Shal_2692
   KEGG R02020

41. ATP:dGDP phosphotransferase, EC 2.7.4.6
   H(+) + ATP + dGDP <-> dGTP(3-) + ADP  (intracellular)
   Genes: Shal_1580 or Shal_1947 or MetaCyc_GH1X_1632_MONOMER
   KEGG R01857

42. Deoxyguanosine 5'-triphosphate:DNA deoxynucleotidyltransferase (DNA-directed), EC 2.7.7.7
   diphosphate(3-) + DNA <-> dGTP(3-) + DNA  (intracellular)
   Genes: Shal_0002 or Shal_0954 or Shal_1590 or Shal_1875 or Shal_2302 or Shal_2375 or Shal_2563 or Shal_2966 or Shal_3230 or Shal_4220
   KEGG R00376

43. dGTP:pyruvate 2-O-phosphotransferase, EC 2.7.1.40
   pyruvate + dGTP(3-) <-> H(+) + dGDP + phosphoenolpyruvate  (intracellular)
   Genes: Shal_1947 or Shal_1580
   KEGG R01858

44. AMP:diphosphate phospho-D-ribosyltransferase, EC 2.4.2.7, 2.4.2.8
   adenine + 5-phosphoribosyl diphosphate <-> diphosphate(3-) + AMP  (intracellular)
   Genes: Shal_1589 or MetaCyc_GH1X_1641_MONOMER
   KEGG R00190

45. Xanthosine-5'-phosphate:ammonia ligase (AMP-forming), EC 6.3.4.1, 6.3.5.2
   2 H(+) + diphosphate(3-) + GMP(3-) + AMP <-> NH4(+) + 5'-xanthylate(2-) + ATP  (intracellular)
   Genes: Shal_1377 or MetaCyc_GH1X_1408_MONOMER or MetaCyc_GH1X_3995_MONOMER
   KEGG R01230

46. Adenine aminohydrolase, EC 3.5.4.2
   H(+) + adenine + H2O <-> NH4(+) + hypoxanthine  (intracellular)
   Genes: Shal_2836 or MetaCyc_GH1X_2936_MONOMER
   KEGG R01244

47. IMP:diphosphate phospho-D-ribosyltransferase, EC 2.4.2.8
   hypoxanthine + 5-phosphoribosyl diphosphate <-> diphosphate(3-) + IMP(2-)  (intracellular)
   Genes: Shal_0745 or MetaCyc_GH1X_761_MONOMER
   KEGG R01132

48. inosine-5'-phosphate:NADP+ oxidoreductase (aminating), EC 1.6.6.8, 1.7.1.7
   2 H(+) + GMP(3-) + NADPH <-> IMP(2-) + NH4(+) + NADP(+)  (intracellular)
   Genes: Shal_4281 or MetaCyc_GH1X_4431_MONOMER
   KEGG R01134

49. IMP:NAD+ oxidoreductase, EC 1.1.1.205
   H(+) + NADH(2-) + 5'-xanthylate(2-) <-> IMP(2-) + H2O + NAD(+)  (intracellular)
   Genes: Shal_1376 or MetaCyc_GH1X_1407_MONOMER
   KEGG R01130

50. Inosine 5'-triphosphate pyrophosphohydrolase, EC 3.6.1.-, 3.6.1.19, 3.6.1.8
   H2O + ITP(3-) <-> H(+) + diphosphate(3-) + IMP(2-)  (intracellular)
   Genes: Shal_1220 or Shal_1167
   KEGG R00720

51. IMP 1,2-hydrolase (decyclizing), EC 2.1.2.3, 3.5.4.10
   IMP(2-) + H2O <-> 5-formamido-1-(5-phospho-D-ribosyl)imidazole-4-carboxamide(2-)  (intracellular)
   Genes: Shal_0488 or MetaCyc_GH1X_497_MONOMER
   KEGG R01127

52. 10-Formyltetrahydrofolate:5'-phosphoribosyl-5-amino-4-imidazolecarboxamide formyltransferase, EC 2.1.2.3
   10-formyltetrahydrofolate(2-) + 5-amino-1-(5-phospho-D-ribosyl)imidazole-4-carboxamide(2-) <-> 5-formamido-1-(5-phospho-D-ribosyl)imidazole-4-carboxamide(2-) + (6S)-5,6,7,8-tetrahydrofolate  (intracellular)
   Genes: Shal_0488 or Shal_0924 or Shal_1679 or Shal_3806 or MetaCyc_GH1X_497_MONOMER
   KEGG R04560

53. 5-formaminoimidazole-4-carboxamide-1-beta-D-ribofuranosyl 5'-monophosphate synthetase, EC 6.3.4.-
   ATP + 5-amino-1-(5-phospho-D-ribosyl)imidazole-4-carboxamide(2-) + formate <-> 5-formamido-1-(5-phospho-D-ribosyl)imidazole-4-carboxamide(2-) + ADP + phosphate  (intracellular)
   Genes: Shal_0488
   KEGG R06975

54. 10-Formyltetrahydrofolate:5'-phosphoribosylglycinamide formyltransferase, EC 2.1.2.2
   H(+) + N(2)-formyl-N(1)-(5-phospho-D-ribosyl)glycinamide(2-) + (6S)-5,6,7,8-tetrahydrofolate <-> 10-formyltetrahydrofolate(2-) + N(1)-(5-phospho-D-ribosyl)glycinamide(1-)  (intracellular)
   Genes: Shal_0924 or Shal_1679 or Shal_0488 or Shal_3806 or MetaCyc_GH1X_1731_MONOMER
   KEGG R04325

55. 5-Phospho-D-ribosylamine:glycine ligase (ADP-forming), EC 6.3.4.13
   H(+) + N(1)-(5-phospho-D-ribosyl)glycinamide(1-) + ADP + phosphate <-> glycine + ATP + 5-phosphonato-D-ribosylaminium(1-)  (intracellular)
   Genes: Shal_0487 or MetaCyc_GH1X_496_MONOMER
   KEGG R04144

56. 5'-Inosinate phosphoribohydrolase, EC 3.2.2.12
   hypoxanthine + D-ribose 5-phosphate <-> IMP(2-) + H2O  (intracellular)
   Genes: Shal_0745
   KEGG R01128

57. XMP:pyrophosphate phosphoribosyltransferase, EC 2.4.2.22, 2.4.2.8
   9H-xanthine + 5-phosphoribosyl diphosphate <-> diphosphate(3-) + 5'-xanthylate(2-)  (intracellular)
   Genes: Shal_0745 or Shal_1847 or MetaCyc_GH1X_1906_MONOMER
   KEGG R02142

58. GMP:diphosphate 5-phospho-alpha-D-ribosyltransferase, EC 2.4.2.22, 2.4.2.7, 2.4.2.8
   guanine + 5-phosphoribosyl diphosphate <-> diphosphate(3-) + GMP(3-)  (intracellular)
   Genes: Shal_0745 or Shal_1847 or Shal_1589 or MetaCyc_GH1X_761_MONOMER
   KEGG R01229

59. Guanosine 5'-monophosphate phosphohydrolase, EC 3.1.3.1, 3.1.3.2, 3.1.3.25, 3.1.3.31, 3.1.3.5, 3.1.3.6, 3.6.1.11
   guanosine + phosphate <-> GMP(3-) + H2O  (intracellular)
   Genes: Shal_1227 or Shal_1362 or Shal_2226 or Shal_2247 or Shal_2390 or Shal_3368 or MetaCyc_GH1X_2311_MONOMER or MetaCyc_GH1X_1393_MONOMER or MetaCyc_GH1X_2482_MONOMER or MetaCyc_GH1X_3488_MONOMER
   KEGG R01227

60. ATP:guanosine 5'-phosphotransferase, EC 2.7.1.73
   H(+) + GMP(3-) + ADP <-> ATP + guanosine  (intracellular)
   Genes: Shal_1600 or MetaCyc_GH1X_1652_MONOMER
   KEGG R01228

61. guanosine:phosphate alpha-D-ribosyltransferase, EC 2.4.2.1, 2.4.2.15
   guanine + alpha-D-ribose 1-phosphate(2-) <-> guanosine + phosphate  (intracellular)
   Genes: Shal_0726 or Shal_3133 or Shal_3869
   KEGG R02147

62. GTP diphosphohydrolase (diphosphate-forming), EC 3.5.4.25, 3.6.1.19, 3.6.1.55, 3.6.1.8, 3.6.1.9
   H2O + GTP <-> H(+) + diphosphate(3-) + GMP(3-)  (intracellular)
   Genes: Shal_1220 or Shal_1167
   KEGG R00426

63. ATP:sulfate adenylyltransferase, EC 2.7.7.4
   H(+) + ATP + sulfate <-> diphosphate(3-) + adenosine 5'-phosphosulfate  (intracellular)
   Genes: Shal_3532 or Shal_3533 or MetaCyc_GH1X_3652_MONOMER or MetaCyc_GH1X_3651_MONOMER
   KEGG R00529

64. APS:ATP adenylyltransferase, EC 2.7.7.53
   P(1),P(4)-bis(5'-adenosyl) tetraphosphate(4-) + sulfate <-> adenosine 5'-phosphosulfate + ATP  (intracellular)
   Genes: Shal_1637
   KEGG R01618

65. ATP:adenylylsulfate 3'-phosphotransferase, EC 2.7.1.25
   H(+) + 3'-phosphoadenosine-5'-phosphosulfate + ADP <-> adenosine 5'-phosphosulfate + ATP  (intracellular)
   Genes: Shal_3530 or Shal_1523 or Shal_4161 or MetaCyc_GH1X_3649_MONOMER
   KEGG R00509

66. XTP pyrophosphohydrolase, EC 3.6.1.-, 3.6.1.19
   H(+) + diphosphate(3-) + 5'-xanthylate(2-) <-> XTP(3-) + H2O  (intracellular)
   Genes: Shal_1167
   KEGG R02720

67. ATP diphosphohydrolase (diphosphate-forming), EC 3.6.1.8, 6.5.1.1, 6.5.1.3
   H2O + ATP <-> H(+) + diphosphate(3-) + AMP  (intracellular)
   Genes: Shal_1220
   KEGG R00087

68. 2'-Deoxyinosine-5'-triphosphate pyrophosphohydrolase, EC 3.6.1.-, 3.6.1.19
   dITP + H2O <-> H(+) + diphosphate(3-) + dIMP  (intracellular)
   Genes: Shal_1167
   KEGG R03531

69. GTP diphosphate-lyase (cyclizing; 3',5'-cyclic-GMP-forming), EC 4.6.1.1, 4.6.1.2
   diphosphate(3-) + 3',5'-cyclic GMP(1-) <-> GTP  (intracellular)
   Genes: Shal_0990 or Shal_1065 or Shal_3916 or MetaCyc_GH1X_1079_MONOMER
   KEGG R00434

70. 1-(5'-Phosphoribosyl)-5-amino-4-imidazolecarboxamide:pyrophosphate phosphoribosyltransferase, EC 2.4.2.7
   5-phosphoribosyl diphosphate + 5-amino-4-imidazolecarboxyamide <-> diphosphate(3-) + 5-amino-1-(5-phospho-D-ribosyl)imidazole-4-carboxamide(2-)  (intracellular)
   Genes: Shal_1589
   KEGG R04378

71. 1-(5'-Phosphoribosyl)-5-amino-4-(N-succinocarboxamide)-imidazole AMP-lyase, EC 4.3.2.2
   (2S)-2-[5-amino-1-(5-O-phosphonato-beta-D-ribosyl)imidazole-4-carboxamido]succinate <-> 5-amino-1-(5-phospho-D-ribosyl)imidazole-4-carboxamide(2-) + fumarate(2-)  (intracellular)
   Genes: Shal_1713 or MetaCyc_GH1X_1772_MONOMER
   KEGG R04559

72. guanosine-3',5'-bis(diphosphate) 3'-diphosphohydrolase, EC 3.1.7.2
   H(+) + guanosine 3',5'-bis(diphosphate) + H2O <-> diphosphate(3-) + GDP(2-)  (intracellular)
   Genes: MetaCyc_GH1X_394_MONOMER
   KEGG R00336

73. ATP:GDP phosphotransferase, EC 2.7.4.6, 2.7.4.8
   H(+) + GTP + ADP <-> ATP + GDP(2-)  (intracellular)
   Genes: Shal_1580 or Shal_1947
   KEGG R00330

74. GTP phosphohydrolase, EC 3.6.1.15, 3.6.1.3, 3.6.1.5, 3.6.5.-, 3.6.5.1, 3.6.5.2, 3.6.5.3, 3.6.5.4, 3.6.5.5, 3.6.5.6, 3.6.5.n1
   H(+) + H2O + GTP <-> H(+) + GDP(2-) + phosphate  (intracellular)
   Genes: MetaCyc_GH1X_923_MONOMER
   KEGG R00335

75. Xanthosine 5'-phosphate phosphohydrolase, EC 3.1.3.5
   H2O + 5'-xanthylate(2-) <-> xanthosine + phosphate  (intracellular)
   Genes: Shal_1227 or Shal_1362 or Shal_2226 or Shal_2247 or Shal_2390 or Shal_3368 or MetaCyc_GH1X_2311_MONOMER or MetaCyc_GH1X_1393_MONOMER or MetaCyc_GH1X_2482_MONOMER or MetaCyc_GH1X_3488_MONOMER
   KEGG R02719

76. Xanthosine:orthophosphate ribosyltransferase, EC 2.4.2.-, 2.4.2.1
   9H-xanthine + alpha-D-ribose 1-phosphate(2-) <-> xanthosine + phosphate  (intracellular)
   Genes: Shal_0726 or Shal_3133 or Shal_3869 or Shal_2543 or MetaCyc_GH1X_742_MONOMER or MetaCyc_GH1X_2636_MONOMER or MetaCyc_GH1X_3233_MONOMER or MetaCyc_GH1X_3992_MONOMER
   KEGG R02297

77. hypoxanthine:NAD+ oxidoreductase, EC 1.1.1.204, 1.17.1.4
   H2O + hypoxanthine + NAD(+) <-> H(+) + NADH(2-) + 9H-xanthine  (intracellular)
   Genes: MetaCyc_GH1X_666_MONOMER or MetaCyc_GH1X_672_MONOMER
   KEGG R01768

78. Guanine aminohydrolase, EC 3.5.4.3
   H(+) + H2O + guanine <-> NH4(+) + 9H-xanthine  (intracellular)
   Genes: Shal_0659 or Shal_3314 or MetaCyc_GH1X_674_MONOMER or MetaCyc_GH1X_3434_MONOMER
   KEGG R01676

79. (S)-Ureidoglycolate:NADP+ oxidoreductase, EC 1.1.1.154
   H(+) + oxalurate + NADPH <-> (-)-ureidoglycolate + NADP(+)  (intracellular)
   KEGG R02936

80. inosine:phosphate alpha-D-ribosyltransferase, EC 2.4.2.1, 2.4.2.15, 2.4.2.44
   hypoxanthine + alpha-D-ribose 1-phosphate(2-) <-> inosine + phosphate  (intracellular)
   Genes: Shal_0726 or Shal_3133 or Shal_3869
   KEGG R01863

81. ATP:D-ribose-5-phosphate diphosphotransferase, EC 2.7.6.1
   H(+) + AMP + 5-phosphoribosyl diphosphate <-> ATP + D-ribose 5-phosphate  (intracellular)
   Genes: Shal_3215 or MetaCyc_GH1X_3317_MONOMER
   KEGG R01049

82. D-Ribose 1,5-phosphomutase, EC 5.4.2.2, 5.4.2.7
   alpha-D-ribose 1-phosphate(2-) <-> D-ribose 5-phosphate  (intracellular)
   Genes: Shal_3134 or Shal_2238 or MetaCyc_GH1X_3234_MONOMER
   KEGG R01057

83. ADP-ribose ribophosphohydrolase, EC 3.6.1.-, 3.6.1.13, 3.6.1.21, 3.6.1.53
   H2O + ADP-D-ribose <-> 2 H(+) + AMP + D-ribose 5-phosphate  (intracellular)
   Genes: Shal_3656 or Shal_4162 or MetaCyc_GH1X_4309_MONOMER
   KEGG R01054

84. 1-(5-Phosphoribosyl)-5-amino-4-carboxyimidazole:L-aspartate ligase (ADP-forming), EC 6.3.2.6
   H(+) + (2S)-2-[5-amino-1-(5-O-phosphonato-beta-D-ribosyl)imidazole-4-carboxamido]succinate + ADP + phosphate <-> ATP + L-aspartate(1-) + 5-amino-1-(5-phosphonato-D-ribosyl)imidazole-4-carboxylate  (intracellular)
   Genes: Shal_1816 or MetaCyc_GH1X_1875_MONOMER
   KEGG R04591

85. 5-carboxyamino-1-(5-phospho-D-ribosyl)imidazole carboxymutase, EC 5.4.99.18
   5-amino-1-(5-phosphonato-D-ribosyl)imidazole-4-carboxylate <-> 5-carboxylatoamino-1-(5-O-phosphonato-D-ribosyl)imidazole(3-)  (intracellular)
   Genes: Shal_1245
   KEGG R07405

86. ATP:ADP phosphatransferase, EC 2.4.2.12, 2.7.4.6, 3.6.4.10
   ATP + ADP <-> ATP + ADP  (intracellular)
   Genes: Shal_1580 or Shal_1947
   KEGG R00124

87. ATP:AMP phosphotransferase, EC 2.7.4.3
   AMP + ATP <-> 2 ADP  (intracellular)
   Genes: Shal_1598 or MetaCyc_GH1X_1650_MONOMER
   KEGG R00127

88. ATP:IDP phosphotransferase, EC 2.7.4.6
   H(+) + ATP + IDP <-> ITP(3-) + ADP  (intracellular)
   Genes: Shal_1580
   KEGG R00722

89. guanosine 3'-diphosphate 5'-triphosphate 5'-phosphohydrolase, EC 3.6.1.11, 3.6.1.40
   2 H(+) + guanosine 3',5'-bis(diphosphate) + phosphate <-> H(+) + guanosine 3'-diphosphate 5'-triphosphate + H2O  (intracellular)
   Genes: Shal_3891 or MetaCyc_GH1X_4019_MONOMER
   KEGG R03409

90. ATP:GTP 3'-diphosphotransferase, EC 2.7.6.5
   H(+) + AMP + guanosine 3'-diphosphate 5'-triphosphate <-> ATP + GTP  (intracellular)
   Genes: Shal_0390 or Shal_1219 or MetaCyc_GH1X_394_MONOMER or MetaCyc_GH1X_1239_MONOMER
   KEGG R00429

91. P1,P4-bis(5'-adenosyl)-tetraphosphate nucleotidebisphosphohydrolase, EC 3.6.1.41
   2 H(+) + 2 ADP <-> P(1),P(4)-bis(5'-adenosyl) tetraphosphate(4-) + H2O  (intracellular)
   Genes: Shal_0913 or MetaCyc_GH1X_929_MONOMER
   KEGG R00125

92. ADP:ATP adenylyltransferase, EC 2.7.7.53
   H(+) + ATP + ADP <-> P(1),P(4)-bis(5'-adenosyl) tetraphosphate(4-) + phosphate  (intracellular)
   Genes: Shal_1637 or MetaCyc_GH1X_1689_MONOMER
   KEGG R00126

93. 2',3'-Cyclic GMP 3'-nucleotidohydrolase, EC 3.1.4.16
   H2O + 2',3'-cyclic GMP <-> H(+) + 3'-GMP  (intracellular)
   Genes: Shal_3765
   KEGG R05135

94. 2',3'-Cyclic AMP 3'-nucleotidohydrolase, EC 3.1.4.16
   H2O + 2',3'-cyclic AMP <-> H(+) + 3'-AMP  (intracellular)
   Genes: Shal_3765
   KEGG R03537

95. ATP phosphohydrolase, EC 3.6.3.6
   H2O + ATP <-> H(+) + ADP + phosphate  (intracellular)
   Genes: Shal_1220 or MetaCyc_GH1X_1919_MONOMER or MetaCyc_GH1X_2768_MONOMER or MetaCyc_GH1X_3365_MONOMER or MetaCyc_GH1X_3256_MONOMER
   KEGG R00086

96. ATP:dIDP phosphotransferase, EC 2.7.4.6
   dIDP + ATP <-> dITP + ADP  (intracellular)
   Genes: Shal_1580
   KEGG R03530

97. ATP:adenosine 5'-phosphotransferase, EC 2.7.1.20, 2.7.1.74
   H(+) + AMP + ADP <-> adenosine + ATP  (intracellular)
   Genes: Shal_1227 or Shal_1362 or Shal_2226 or Shal_2247 or Shal_2390 or Shal_3368
   KEGG R00185

98. Adenosine 5'-monophosphate phosphohydrolase, EC 3.1.3.1, 3.1.3.2, 3.1.3.31, 3.1.3.5, 3.1.3.6, 3.6.1.11, 3.6.1.5, 3.6.1.9
   adenosine + phosphate <-> AMP + H2O  (intracellular)
   Genes: Shal_1227 or Shal_1362 or Shal_2226 or Shal_2247 or Shal_2390 or Shal_3368 or MetaCyc_GH1X_2311_MONOMER or MetaCyc_GH1X_1393_MONOMER or MetaCyc_GH1X_2482_MONOMER or MetaCyc_GH1X_3488_MONOMER
   KEGG R00183

99. Adenosine:phosphate alpha-D-ribosyltransferase, EC 2.4.2.1, 2.4.2.28
   adenosine + phosphate <-> adenine + alpha-D-ribose 1-phosphate(2-)  (intracellular)
   Genes: Shal_0726 or Shal_3133 or Shal_3869 or MetaCyc_GH1X_742_MONOMER or MetaCyc_GH1X_2636_MONOMER or MetaCyc_GH1X_3233_MONOMER or MetaCyc_GH1X_3992_MONOMER
   KEGG R01561

100. Adenosine ribohydrolase, EC 3.2.2.1, 3.2.2.7, 3.2.2.8
   H2O + adenosine <-> adenine + beta-D-ribose  (intracellular)
   Genes: Shal_0726 or Shal_3133 or Shal_3869
   KEGG R01245

101. nucleoside-triphosphate:AMP phosphotransferase, EC 2.7.4.10
   H(+) + ribonucleoside diphosphate + ADP <-> AMP + ribonucleoside triphosphate  (intracellular)
   Genes: MetaCyc_GH1X_1650_MONOMER
   KEGG R00333

102. Carbamoyl-phosphate:oxamate carbamoyltransferase, EC 2.1.3.5
   oxalurate + phosphate <-> carbamoyl phosphate(2-) + oxamate  (intracellular)
   KEGG R02937

Genes: Shal_1947, Shal_1580, Shal_1705, MetaCyc_GH1X_2021_MONOMER, Shal_3215, MetaCyc_GH1X_3317_MONOMER, Shal_3134, Shal_2238, MetaCyc_GH1X_3234_MONOMER, Shal_2035, Shal_2036, MetaCyc_GH1X_187_MONOMER, Shal_2637, MetaCyc_GH1X_2733_MONOMER, Shal_0487, MetaCyc_GH1X_496_MONOMER, Shal_0924, Shal_1679, Shal_0488, Shal_3806, MetaCyc_GH1X_1731_MONOMER, Shal_1680, MetaCyc_GH1X_1732_MONOMER, MetaCyc_GH1X_497_MONOMER, Shal_1713, MetaCyc_GH1X_1772_MONOMER, Shal_1816, MetaCyc_GH1X_1875_MONOMER, Shal_3142, Shal_0990, Shal_1065, Shal_3916, MetaCyc_GH1X_1006_MONOMER, MetaCyc_GH1X_1079_MONOMER, MetaCyc_GH1X_3699_MONOMER, MetaCyc_GH1X_4044_MONOMER, Shal_0391, Shal_4110, Shal_4140, Shal_4141, Shal_2692, Shal_0002, Shal_0954, Shal_1590, Shal_1875, Shal_2302, Shal_2375, Shal_2563, Shal_2966, Shal_3230, Shal_4220, MetaCyc_GH1X_1632_MONOMER, MetaCyc_GH1X_2117_MONOMER, MetaCyc_GH1X_2118_MONOMER, Shal_1598, MetaCyc_GH1X_1650_MONOMER, Shal_3680, MetaCyc_GH1X_3803_MONOMER, Shal_1227, Shal_1362, Shal_2226, Shal_2247, Shal_2390, Shal_3368, MetaCyc_GH1X_2311_MONOMER, MetaCyc_GH1X_1393_MONOMER, MetaCyc_GH1X_2482_MONOMER, MetaCyc_GH1X_3488_MONOMER, Shal_1589, MetaCyc_GH1X_1641_MONOMER, Shal_3477, MetaCyc_GH1X_3343_MONOMER, MetaCyc_GH1X_3597_MONOMER, Shal_0726, Shal_3133, Shal_3869, Shal_2543, MetaCyc_GH1X_742_MONOMER, MetaCyc_GH1X_2636_MONOMER, MetaCyc_GH1X_3233_MONOMER, MetaCyc_GH1X_3992_MONOMER, Shal_1600, MetaCyc_GH1X_1652_MONOMER, Shal_2836, MetaCyc_GH1X_2936_MONOMER, Shal_4281, MetaCyc_GH1X_4431_MONOMER, Shal_1376, MetaCyc_GH1X_1407_MONOMER, Shal_1377, MetaCyc_GH1X_1408_MONOMER, MetaCyc_GH1X_3995_MONOMER, MetaCyc_GH1X_1953_MONOMER, Shal_0745, MetaCyc_GH1X_761_MONOMER, Shal_1847, MetaCyc_GH1X_1906_MONOMER, Shal_0392, MetaCyc_GH1X_396_MONOMER, Shal_0659, Shal_3314, MetaCyc_GH1X_674_MONOMER, MetaCyc_GH1X_3434_MONOMER, Shal_3465, Shal_3466, Shal_3467, MetaCyc_GH1X_3587_MONOMER, MetaCyc_GH1X_3585_MONOMER, MetaCyc_GH1X_3586_MONOMER, Shal_1637, Shal_3891, MetaCyc_GH1X_4019_MONOMER, Shal_0390, Shal_1219, MetaCyc_GH1X_394_MONOMER, MetaCyc_GH1X_1239_MONOMER, Shal_0913, MetaCyc_GH1X_929_MONOMER, Shal_3532, Shal_3533, MetaCyc_GH1X_3652_MONOMER, MetaCyc_GH1X_3651_MONOMER, Shal_3530, Shal_1523, Shal_4161, MetaCyc_GH1X_3649_MONOMER, Shal_1380, MetaCyc_GH1X_1411_MONOMER, Shal_1220, Shal_1167, Shal_3765, Shal_2248, MetaCyc_GH1X_1919_MONOMER, MetaCyc_GH1X_2768_MONOMER, MetaCyc_GH1X_3365_MONOMER, MetaCyc_GH1X_3256_MONOMER, Shal_3656, Shal_4162, MetaCyc_GH1X_4309_MONOMER, MetaCyc_GH1X_1689_MONOMER, Shal_0639, Shal_0688, MetaCyc_GH1X_654_MONOMER, MetaCyc_GH1X_704_MONOMER, Shal_1245, MetaCyc_GH1X_923_MONOMER, MetaCyc_GH1X_940_MONOMER, MetaCyc_GH1X_1275_MONOMER, MetaCyc_GH1X_666_MONOMER, MetaCyc_GH1X_672_MONOMER

Subsystem: Purine metabolism